Path2Models BMID000000140987: Xylene degradation
Organism: Staphylococcus aureus subsp. aureus VC40
2 reactions and 2 genes.
The model assigns no subsystems; reactions are grouped by the KEGG pathway of their KEGG reaction, so a group may be only a fragment of its pathway. Arrows are two-way because the pipeline did not curate directions.

1. acetaldehyde:NAD+ oxidoreductase (CoA-acetylating), EC 1.2.1.10
   H(+) + NADH(2-) + acetyl-CoA(4-) ⇌ CoA + acetaldehyde + NAD(+)  (intracellular)
   Genes: SAVC_00510

2. 2-Hydroxy-5-methyl-cis,cis-muconate 2-Oxo-5-methyl-cis-muconate isomerase, EC 5.3.2.-
   2-Hydroxy-5-methyl-cis,cis-muconate ⇌ 5-methyl-2-oxo-3-hexene-1,6-dioate  (intracellular)
   Genes: SAVC_06065